Pyrimidine synthesis in Mycobacterium abscessus 4S 0206
Subsystem of AGORA2 Mycobacterium abscessus 4S 0206, a genome-scale metabolic model of Mycobacterium abscessus 4S 0206, version 2.01. It holds 9 reactions and 13 genes.
Reactions are grouped by the subsystem they have in other AGORA2 strains.

1. Carbamoyl-Phosphate Synthase (Glutamine-Hydrolysing) (CBPS), EC 6.3.5.5
   2 ATP + L-glutamine + H2O + Bicarbonate → 2 ADP + Carbamoyl phosphate + L-glutamate + 2 H+ + phosphate  (cytoplasm)
   Genes: 1001723.3.2535_1.peg or 1001723.3.2536_4.peg

2. aspartate carbamoyltransferase (ASPCT), EC 2.1.3.2
   L-aspartate + Carbamoyl phosphate → N-Carbamoyl-L-aspartate + H+ + phosphate  (cytoplasm)
   Genes: 1001723.3.2539_5.peg

3. Dihydroorotase (DHORTS), EC 3.5.2.3
   (S)-dihydroorotate + H2O ⇌ N-Carbamoyl-L-aspartate + H+  (cytoplasm)
   Genes: 1001723.3.2538_6.peg

4. CTP Synthase (Glutamine) (CTPS2), EC 6.3.4.2
   ATP + L-glutamine + H2O + UTP → ADP + CTP + L-glutamate + 2 H+ + phosphate  (cytoplasm)
   Genes: 1001723.3.1481_19.peg

5. dihydoorotic acid dehydrogenase (quinone8) (DHORD2), EC 1.3.5.2
   (S)-dihydroorotate + Ubiquinone-8 → Orotate + Ubiquinol-8  (cytoplasm)
   Genes: 1001723.3.1164_7.peg

6. Orotidine-5-phosphate pyrophosphate phosphoribosyltransferase (OROTPT), EC 2.4.2.10
   Orotate + 5-Phospho-alpha-D-ribose 1-diphosphate → Orotidine 5-phosphate + Diphosphate  (cytoplasm)
   Genes: 1001723.3.4086_13.peg

7. Orotidine-5-Phosphate Decarboxylase (OMPDC), EC 4.1.1.23
   H+ + Orotidine 5-phosphate → CO2 + UMP  (cytoplasm)
   Genes: 1001723.3.2534_14.peg

8. dihydroorotic acid (menaquinone-8) (DHORD5), EC 1.3.5.2
   (S)-dihydroorotate + Menaquinone 8 → Menaquinol 8 + Orotate  (cytoplasm)
   Genes: 1001723.3.1164_7.peg

9. yUMP synthetase (YUMPS), EC 4.2.1.70
   alpha-D-Ribose 5-phosphate + uracil ⇌ H2O + Pseudouridine 5-phosphate  (cytoplasm)
   Genes: (HJ80_RS09285 and HJ80_RS05840) or (HJ80_RS15790 and HJ80_RS11245 and HJ80_RS06390 and unknown genes

Genes: 1001723.3.2539_5.peg, 1001723.3.2535_1.peg, 1001723.3.2536_4.peg, 1001723.3.1481_19.peg, 1001723.3.1164_7.peg, 1001723.3.2538_6.peg, 1001723.3.2534_14.peg, 1001723.3.4086_13.peg, HJ80_RS09285, HJ80_RS05840, HJ80_RS15790, HJ80_RS11245, HJ80_RS06390